Pathway: DNA replication - Chitinophaga sp. 180180018-2
KEGG pathway chii03030
Organism: Chitinophaga sp. 180180018-2 (Prokaryotes > Bacteria > Bacteroidota > Chitinophaga)
Projected from a reference pathway through KEGG orthologs, so not all of it need apply to this organism.
Only part of this genome's gene assignments is listed here.
Class: Genetic Information Processing > Replication and repair

Genes:
  ligA (UNH65_28355): DNA ligase (NAD+) [K01972; EC 6.5.1.2]
  dnaB (UNH65_00430): replicative DNA helicase [K02314; EC 5.6.2.3]
  polA (UNH65_30150): DNA polymerase I [K02335; EC 2.7.7.7]
  dnaN (UNH65_30640): DNA polymerase III subunit beta [K02338; EC 2.7.7.7]
  holA (UNH65_24075): DNA polymerase III subunit delta [K02340; EC 2.7.7.7]
  UNH65_13155: DNA polymerase III, epsilon subunit [K02342; EC 2.7.7.7]
